AGORA2 Streptococcus mutans NN2025: Purine synthesis
Organism: Streptococcus mutans NN2025
11 reactions and 11 genes.

1. adenylsuccinate lyase (ADSL1r), EC 4.3.2.2
   N6-(1,2-Dicarboxyethyl)-AMP <=> AMP + Fumarate  (cytosol)
   Genes: (SMUNN2025_RS00325 or WP_012997508.1) or (WP_012997508.1 or SMUNN2025_RS00325)

2. adenylosuccinate lyase (ADSL2r), EC 4.3.2.2
   (S)-2-[5-Amino-1-(5-phospho-D-ribosyl)imidazole-4-carboxamido]succinate <=> 5-Amino-1-(5-Phospho-D-ribosyl)imidazole-4-carboxamide + Fumarate  (cytosol)
   Genes: (WP_012997508.1 or SMUNN2025_RS00325) or (SMUNN2025_RS00325 or WP_012997508.1)

3. Phosphoribosylaminoimidazolecarboxamide Formyltransferase (AICART), EC 2.1.2.3
   10-Formyltetrahydrofolate + 5-Amino-1-(5-Phospho-D-ribosyl)imidazole-4-carboxamide <=> 5-Formamido-1-(5-phospho-D-ribosyl)imidazole-4-carboxamide + 5,6,7,8-Tetrahydrofolate  (cytosol)
   Genes: 511691.3.32_12.peg

4. IMP Cyclohydrolase (IMPC), EC 2.1.2.3, 3.5.4.10
   H2O + IMP <=> 5-Formamido-1-(5-phospho-D-ribosyl)imidazole-4-carboxamide  (cytosol)
   Genes: 511691.3.32_12.peg

5. Glutamine Phosphoribosyldiphosphate Amidotransferase (GLUPRT), EC 2.4.2.14
   L-glutamine + H2O + 5-Phospho-alpha-D-ribose 1-diphosphate => L-glutamate + Diphosphate + 5-Phospho-beta-D-ribosylamine  (cytosol)
   Genes: 511691.3.28.peg

6. phosphoribosylglycinamide synthetase (PRAGS), EC 6.3.4.13
   ATP + Glycine + 5-Phospho-beta-D-ribosylamine => ADP + N1-(5-Phospho-D-ribosyl)glycinamide + H+ + phosphate  (cytosol)
   Genes: 511691.3.40.peg

7. phosphoribosylglycinamide formyltransferase, irreversible (GARFTi), EC 2.1.2.2
   10-Formyltetrahydrofolate + N1-(5-Phospho-D-ribosyl)glycinamide => N2-Formyl-N1-(5-phospho-D-ribosyl)glycinamide + H+ + 5,6,7,8-Tetrahydrofolate  (cytosol)
   Genes: 511691.3.30_3.peg

8. Phosphoribosylformylglycinamidine Synthase (PRFGS), EC 6.3.5.3
   ATP + N2-Formyl-N1-(5-phospho-D-ribosyl)glycinamide + L-glutamine + H2O => ADP + 2-(Formamido)-N1-(5-phospho-D-ribosyl)acetamidine + L-glutamate + H+ + phosphate  (cytosol)
   Genes: 511691.3.26_5_6.peg or 511691.3.26_5_6.peg

9. phosphoribosylaminoimidazole synthase (PRAIS), EC 6.3.3.1
   ATP + 2-(Formamido)-N1-(5-phospho-D-ribosyl)acetamidine => ADP + 5-amino-1-(5-phospho-D-ribosyl)imidazole + 2 H+ + phosphate  (cytosol)
   Genes: 511691.3.29_8.peg

10. Phosphoribosylaminoimidazole carboxylase (AIRC4), EC 4.1.1.21
   5-amino-1-(5-phospho-D-ribosyl)imidazole + ATP + Bicarbonate => 5-amino-1-(5-phospho-D-ribosyl)imidazole-4-carboxylate + ADP + H+ + phosphate  (cytosol)
   Genes: 511691.3.42_22.peg or 511691.3.43_9.peg

11. phosphoribosylaminoimidazolesuccinocarboxamide synthase (PRASCSi), EC 6.3.2.6
   5-amino-1-(5-phospho-D-ribosyl)imidazole-4-carboxylate + L-aspartate + ATP => (S)-2-[5-Amino-1-(5-phospho-D-ribosyl)imidazole-4-carboxamido]succinate + ADP + H+ + phosphate  (cytosol)
   Genes: 511691.3.25_10.peg